TobliquusAS611_SEED_model (emilpaulitz/PCM): fatty acid elongation -- saturated
Organism: an organism or community that the file does not name
6 reactions and 2 genes.
The model file names no subsystems; reactions are grouped by the subsystem or pathway that their identifiers have in BiGG, VMH, KEGG or MetaCyc, so a group may be only a fragment of its pathway.

1. beta hydroxybutyryl acyl carrier protein dehydrase d0 (rxn18935_d0), EC 4.2.1.58
   Beta-3-hydroxybutyryl-ACPs -> H2O + Crotonyl-ACPs  (stroma_0)
   Genes: WOXY01000292.1

2. (3R)-3-hydroxyoctanoyl-[acyl-carrier protein] hydro-lyase (oct-2-enoyl-[acyl-carrier protein]-forming) (rxn18936_d0), EC 4.2.1.59
   3-Hydroxy-octanoyl-ACPs <-> H2O + (2E)-Octenoyl-[acp]  (stroma_0)
   Genes: WOXY01000292.1

3. 3-oxo-cis-vaccenoyl-[acyl-carrier protein] reductase (rxn25661_d0), EC 1.1.1.100
   NADP + (R)-3-hydroxy-cis-vacc-11-enoyl-[acp] <-> NADPH + H+ + 3-oxo-cis-vaccenoyl-ACPs  (stroma_0)
   Genes: unknown gene

4. 3-hydroxy-cis-vaccenoyl-[acyl-carrier protein] dehydratase (rxn25662_d0), EC 4.2.1.61
   (R)-3-hydroxy-cis-vacc-11-enoyl-[acp] -> H2O + a ( 2-trans-11-cis)-octadeca-2,11-dienoyl-[acyl-carrier protein]  (stroma_0)
   Genes: WOXY01000292.1

5. 3-oxo-stearoyl-[acyl-carrier protein] reductase (rxn25718_d0), EC 1.1.1.100
   NADP + O-(S-3R-hydroxyoctadecanoylpantetheine-4'-phosphoryl)-L-serine residue -> NADPH + H+ + 3-Oxostearoyl-[acp]  (stroma_0)
   Genes: FNXT01000939.1 Closed in the default model.

6. 3-hydroxystearoyl-[acyl-carrier protein] dehydratase (rxn25719_d0), EC 4.2.1.59
   O-(S-3R-hydroxyoctadecanoylpantetheine-4'-phosphoryl)-L-serine residue <-> H2O + (2E)-Octadecenoyl-[acp]  (stroma_0)
   Genes: WOXY01000292.1

Genes: WOXY01000292.1, FNXT01000939.1